One subsystem of Path2Models BMID000000142386, a genome-scale metabolic model of Serratia sp. AS13: 4 reactions and 4 genes.
The model assigns no subsystems; reactions are grouped by the KEGG pathway of their KEGG reaction, so a group may be only a fragment of its pathway. Arrows are two-way because the pipeline did not curate directions.

1. trans-3-Chloro-2-propene-1-ol:NAD+ oxidoreductase, EC 1.1.1.1
   H(+) + NADH(2-) + trans-3-Chloroallyl aldehyde <-> 3-chloroprop-2-en-1-ol + NAD(+)  (intracellular)
   Genes: SerAS13_1527 or SerAS13_2384 or SerAS13_2736

2. cis-3-chloro-2-propene-1-ol:NAD+ oxidoreductase, EC 1.1.1.1
   H(+) + NADH(2-) + cis-3-Chloroallyl aldehyde <-> cis-3-chloroprop-2-en-1-ol + NAD(+)  (intracellular)
   Genes: SerAS13_1527 or SerAS13_2384 or SerAS13_2736

3. toluene dioxygenase, EC 1.14.12.11
   4 H(+) + 3 Cl(-) + glyoxylate + NAD(+) <-> H(+) + NADH(2-) + trichloroethene + H2O + dioxygen  (intracellular)
   Genes: SerAS13_4176

4. toluene dioxygenase, EC 1.14.12.11
   5 H(+) + 2 formate + 3 Cl(-) + NAD(+) <-> H(+) + NADH(2-) + trichloroethene + 2 H2O + dioxygen  (intracellular)
   Genes: SerAS13_4176

Genes: SerAS13_1527, SerAS13_2384, SerAS13_2736, SerAS13_4176

Subsystem: Chloroalkane and chloroalkene degradation